AGORA2 Providencia stuartii ATCC 25827: genome-scale metabolic model of Providencia stuartii ATCC 25827 (version 2.01)
AGORA2 reconstructs the metabolism of human-associated microbes: drafts from KBase/ModelSEED refined with the DEMETER pipeline (Heinken et al. 2023, PMID 36658342).

The model has 1757 reactions, 1401 metabolites and 865 genes. Metabolites by compartment: cytoplasm 1073, extracellular 164, periplasm 164.
Reactions are grouped by the subsystem they have in other AGORA2 strains.

Subsystems (reactions, genes):
- Transport, periplasmatic: 352, 0
- Glycerophospholipid metabolism: 224, 27
- Exchange/demand reaction: 184, 108
- Fatty acid synthesis: 164, 17
- Nucleotide interconversion: 78, 49
- Glycolysis/gluconeogenesis: 35, 37
- Cell wall biosynthesis: 34, 21
- Respiration: 32, 14
- Lipopolysaccharide biosynthesis: 30, 26
- Folate metabolism: 28, 24
- Valine, leucine, and isoleucine metabolism: 27, 30
- Arginine and proline metabolism: 25, 24
- Pyrimidine synthesis: 24, 19
- Glycine, serine, alanine, and threonine metabolism: 23, 26
- Citric acid cycle: 22, 32
- Methionine and cysteine metabolism: 22, 25
- Pentose phosphate pathway: 22, 26
- Ubiquinone and other terpenoid-quinone biosynthesis: 20, 18
- Pyruvate metabolism: 19, 26
- Peptide metabolism: 18, 7
- NAD metabolism: 18, 20
- Biotin metabolism: 17, 9
- Histidine metabolism: 17, 19
- Vitamin B2 metabolism: 15, 13
- Tyrosine metabolism: 14, 18
- Phenylalanine metabolism: 14, 21
- Vitamin B6 metabolism: 13, 15
- Purine synthesis: 13, 11
- Glyoxylate and dicarboxylate metabolism: 13, 19
- CoA synthesis: 12, 10
- Thiamine metabolism: 12, 14
- Tryptophan metabolism: 11, 14
- Aminosugar metabolism: 11, 14
- Lysine metabolism: 10, 15
- Purine catabolism: 10, 12
- Glutamate metabolism: 10, 10
- Terpenoid backbone biosynthesis: 10, 7
- Pyrimidine catabolism: 10, 7
- Fatty acid oxidation: 9, 7
- Alanine and aspartate metabolism: 9, 19
- Heme synthesis: 9, 8
- Inositol phosphate metabolism: 8, 6
- Sulfur metabolism: 8, 11
- Vitamin B12 metabolism: 8, 6
- Glutathione metabolism: 7, 11
- Propanoate metabolism: 7, 8
- Fructose and mannose metabolism: 7, 6
- Butanoate metabolism: 6, 7
- Pentose and glucuronate interconversions: 6, 7
- Urea cycle: 6, 7
- Galactose metabolism: 6, 7
- Drug metabolism: 5, 1
- Starch and sucrose metabolism: 5, 6
- Unassigned: 5, 3
- Nucleotide salvage pathway: 4, 4
- Beta-alanine metabolism: 3, 3
- ROS detoxification: 3, 6
- Aminobenzoate degradation: 2, 2
- Cholesterol metabolism: 2, 1
- Nucleotide sugar metabolism: 2, 4
- tRNA Charging: 2, 2
- Others: 2, 2
- Nitrogen metabolism: 2, 1
- Transport, extracellular: 1, 0
- Tetrahydrobiopterin metabolism: 1, 1
- Miscellaneous: 1, 1
- Biosynthesis of siderophore group nonribosomal peptides: 1, 1
- Squalene and cholesterol synthesis: 1, 2
- Aminophosphonate metabolism: 1, 1
- Oxidative phosphorylation: 1, 1
- Plant polysaccharide degradation: 1, 1
- Lipoate metabolism: 1, 1
- Selenoamino acid metabolism: 1, 1
- Reactions with no subsystem: 1, 0

Biomass reaction biomass525: 0.0078094 acyl carrier protein + 0.092476 Peptidoglycan polymer (n subunits) + 0.50006 L-alanine + 0.0078094 S-Adenosyl-L-methionine + 0.28827 L-arginine + 0.23468 L-asparagine + 0.23468 L-aspartate + 40.1701 ATP + 0.0078094 calcium(2+) + 0.0078094 Chloride + 0.0078094 Coenzyme A + 0.0078094 Co2+ + 0.025039 core oligosaccharide lipid A + 0.12988 CTP + 0.0078094 Cu2+ + 0.08898 L-cysteine + 0.011747 dATP + 0.011747 dCTP + 0.011747 dGTP + DNA replication + 0.02504 dTDP-L-rhamnose + 0.011747 dTTP + 0.0078094 Flavin adenine dinucleotide oxidized + 0.0078094 Fe2+ + 0.0078094 Fe3+ + 0.25601 L-glutamine + 0.25601 L-glutamate + 0.5958 Glycine + 0.2091 GTP + 34.7965 Water + 0.092623 L-histidine + 0.28255 L-isoleucine + 0.0078094 potassium + 0.02504 KDO(2)-lipid IV(A) with laurate + 0.43866 L-leucine + 0.33355 L-lysine + 0.14934 L-methionine + 0.0078094 magnesium + 0.0078094 Mn2+ + 0.0078094 Nicotinamide adenine dinucleotide + 0.0078094 Nicotinamide adenine dinucleotide phosphate + 0.18056 L-phenylalanine + 0.21543 L-proline + Protein biosynthesis + 0.0078094 Pyridoxal 5-phosphate + 0.0078094 Riboflavin + RNA transcription + 0.2097 L-serine + 0.0078094 sulfate + 0.24665 L-threonine + 0.055157 L-tryptophan + 0.13425 L-tyrosine + 0.092476 Undecaprenyl diphosphate + 0.14027 UTP + 0.4116 L-valine + 0.0078094 Zinc => 0.092476 Peptidoglycan polymer (n-1 subunits) + 40 ADP + 0.0078094 apoprotein + Produced biomass + 40 proton + 39.9922 hydrogenphosphate + 0.6024 Diphosphate